GCA_900537995.1 (dienerlab/2026_strain_course): propanoyl-CoA degradation II
Organism: an organism or community that the file does not name
6 reactions and 1 gene.

- 3-Hydroxypropanoyl-CoA <-> H2O + Acrylyl-CoA in the cytosol. 3-Hydroxypropionyl-CoA hydro-lyase (EC 4.2.1.116), no gene assigned.
- H+ + O2 + strcoa -> H2O2 + (2E)-Octadecenoyl-CoA in the cytosol. acyl-CoA oxidase (octadecanoyl-CoA), peroxisomal (EC 1.3.3.6), encoded by LR027880_1_2094.
- O2 + Palmitoyl-CoA -> H2O2 + (2E)-Hexadecenoyl-CoA in the cytosol. acyl-CoA oxidase (hexadecanoyl-CoA), peroxisomal (EC 1.3.3.6), encoded by LR027880_1_2094.
- O2 + Myristoyl-CoA -> H2O2 + (2E)-Tetradecenoyl-CoA in the cytosol. acyl-CoA oxidase (EC 1.3.3.6), encoded by LR027880_1_2094.
- O2 + Lauroyl-CoA -> H2O2 + (2E)-Dodecenoyl-CoA in the cytosol. acyl-CoA oxidase (dodecanoyl-CoA), peroxisomal (EC 1.3.3.6), encoded by LR027880_1_2094.
- O2 + Decanoyl-CoA -> H2O2 + (2E)-Decenoyl-CoA in the cytosol. acyl-CoA oxidase (decanoyl-CoA), peroxisomal (EC 1.3.3.6), encoded by LR027880_1_2094.